One subsystem of AGORA2 Salmonella enterica subsp enterica serovar Agona str 31 H 09, a genome-scale metabolic model of Salmonella enterica subsp enterica serovar Agona str 31 H 09, version 2.01: 6 reactions and 14 genes.

reaction | equation | compartment | EC | gene rule | PMID
GTP:alpha-D-glucose-1-phosphate guanylyltransferase | D-Glucose 1-phosphate + GTP + proton => GDP-glucose + Diphosphate | cytosol | - | SA31_RS19505 or WP_000011576.1 | -
CDP-3,6-dideoxy-D-glucose 2-epimerase | CDP-3,6-dideoxy-D-glucose <=> CDP-3,6-dideoxy-D-mannose | cytosol | - | SA31_RS25645 | -
ADP:glucose-1-phosphate adenylyltransferase | ADP + D-Glucose 1-phosphate + proton <=> ADP alpha-D-glucoside(2-) + hydrogenphosphate | cytosol | - | WP_001092269.1 | -
Glucose-1-Phosphate Thymidylyltransferase | dTTP + D-Glucose 1-phosphate + proton => dTDP-glucose(2-) + Diphosphate | cytosol | 2.7.7.24 | SA31_RS21575 or WP_000676080.1 or WP_000857531.1 or SA31_RS25630 | -
DTDPglucose 4, 6-Dehydratase | dTDP-glucose(2-) => dTDP-4-dehydro-6-deoxy-alpha-D-glucose(2-) + Water | cytosol | 4.2.1.46 | WP_000697849.1 or SA31_RS25635 or SA31_RS21565 or WP_000822143.1 | -
ATP:D-ribose-5-phosphate 1-phosphotransferase | ATP + alpha-D-Ribose 5-phosphate <=> ADP + proton + D-Ribose 1,5-bisphosphate | cytosol | - | SA31_RS17625 or WP_000068097.1 | -

Subsystem: Nucleotide sugar metabolism